Cofactor and Prosthetic Group Biosynthesis in an organism or community that the file does not name
Subsystem of NP_bin_55_pep (JianfengLiu1/Biohydrogen_GEMs_iMeta), a genome-scale metabolic model of an organism or community that the file does not name. It holds 59 reactions and 36 genes.
The model file names no subsystems; reactions are grouped by the subsystem or pathway that their identifiers have in BiGG, VMH, KEGG or MetaCyc, so a group may be only a fragment of its pathway.

- L-Aspartate + H+ → Beta-Alanine + CO2 in the cytosol. Aspartate 1-decarboxylase (EC 4.1.1.11, 4.1.1.15), encoded by NP_bin_55_GM000595 or NP_bin_55_GM000941.
- Beta-Alanine + ATP + (R)-Pantoate → AMP + H+ + (R)-Pantothenate + Diphosphate in the cytosol. Pantothenate synthase (EC 6.3.2.1), encoded by NP_bin_55_GM000944.
- ATP + (R)-Pantothenate → D-4'-Phosphopantothenate + ADP + H+ in the cytosol. Pantothenate kinase (EC 2.7.1.33), no gene assigned.
- D-4'-Phosphopantothenate + CTP + L-Cysteine → N-((R)-4-Phosphopantothenoyl)-L-cysteine + CMP + H+ + Diphosphate in the cytosol. Phosphopantothenate-cysteine ligase (EC 6.3.2.5), encoded by NP_bin_55_GM000985.
- N-((R)-4-Phosphopantothenoyl)-L-cysteine + H+ → CO2 + Pantetheine 4'-phosphate in the cytosol. Phosphopantothenoylcysteine decarboxylase (EC 4.1.1.36), encoded by NP_bin_55_GM000985.
- ATP + H+ + Pantetheine 4'-phosphate → Dephospho-CoA + Diphosphate in the cytosol. Pantetheine-phosphate adenylyltransferase (EC 2.7.7.3), encoded by NP_bin_55_GM000076.
- ATP + Dephospho-CoA → ADP + Coenzyme A + H+ in the cytosol. Dephospho-CoA kinase (EC 2.7.1.24), encoded by NP_bin_55_GM000556.
- D-Ribulose 5-phosphate → 3,4-dihydroxy-2-butanone 4-phosphate + Formate in the cytosol. 3,4-Dihydroxy-2-butanone-4-phosphate synthase (EC 4.1.99.12), encoded by NP_bin_55_GM000504.
- 4-(1-D-Ribitylamino)-5-aminouracil + 3,4-dihydroxy-2-butanone 4-phosphate → 6,7-Dimethyl-8-(1-D-ribityl)lumazine + 2 H2O + Phosphate in the cytosol. Riboflavin synthase (EC 2.5.1.78, 2.5.1.9), encoded by NP_bin_55_GM001056.
- 2 6,7-Dimethyl-8-(1-D-ribityl)lumazine → 4-(1-D-Ribitylamino)-5-aminouracil + Riboflavin C17H20N4O6 in the cytosol. Riboflavin synthase (EC 2.5.1.9), encoded by NP_bin_55_GM001056.
- ATP + Riboflavin C17H20N4O6 → ADP + FMN C17H19N4O9P + H+ in the cytosol. Riboflavin kinase (EC 2.7.1.26), encoded by NP_bin_55_GM001386.
- ATP + FMN C17H19N4O9P + H+ → Flavin adenine dinucleotide oxidized + Diphosphate in the cytosol. FMN adenylyltransferase (EC 2.7.7.2), encoded by NP_bin_55_GM001386.
- ATP + Dihydropteroate + L-Glutamate → ADP + 7,8-Dihydrofolate + H+ + Phosphate in the cytosol. Dihydrofolate synthase (EC 6.3.2.12, 6.3.2.17), encoded by NP_bin_55_GM000524.
- 7,8-Dihydrofolate + H+ + Nicotinamide adenine dinucleotide phosphate - reduced ⇌ Nicotinamide adenine dinucleotide phosphate + 5,6,7,8-Tetrahydrofolate in the cytosol. Dihydrofolate reductase (EC 1.5.1.3), encoded by NP_bin_55_GM000723.
- H+ + O-Succinylbenzoyl-CoA → 1,4-dihydroxy-2-napthoyl-CoA + H2O in the cytosol. 1,4-dihydroxy-2-napthoyl-CoA synthase, no gene assigned.
- 1,4-dihydroxy-2-napthoyl-CoA + H2O → Coenzyme A + 1,4-Dihydroxy-2-naphthoate + H+ in the cytosol. 1,4-dihydroxy-2-napthoyl-CoA thioesterase, encoded by NP_bin_55_GM001207.
- 1,4-Dihydroxy-2-naphthoate + H+ + All-trans-Octaprenyl diphosphate → 2-Demethylmenaquinol 8 + CO2 + Diphosphate in the cytosol. 1,4-dihydroxy-2-naphthoate octaprenyltransferase (EC 2.5.1.74), encoded by NP_bin_55_GM000288.
- 2-Demethylmenaquinol 8 + S-Adenosyl-L-methionine → S-Adenosyl-L-homocysteine + H+ + Menaquinol 8 in the cytosol. S-adenosylmethione:2-demthylmenaquinole methyltransferase (menaquinone 8) (EC 2.1.1.163), encoded by NP_bin_55_GM000536.
- 1-hydroxy-2-methyl-2-(E)-butenyl 4-diphosphate + H+ + Nicotinamide adenine dinucleotide - reduced → Dimethylallyl diphosphate + H2O + Nicotinamide adenine dinucleotide in the cytosol. 1-hydroxy-2-methyl-2-(E)-butenyl 4-diphosphate reductase (dmpp) (EC 1.17.1.2), encoded by NP_bin_55_GM000022 or NP_bin_55_GM001074.
- Dimethylallyl diphosphate + Isopentenyl diphosphate → Geranyl diphosphate + Diphosphate in the cytosol. Dimethylallyltranstransferase (EC 2.5.1.1), encoded by NP_bin_55_GM000019.
- Geranyl diphosphate + Isopentenyl diphosphate → Farnesyl diphosphate + Diphosphate in the cytosol. Geranyltranstransferase (EC 2.5.1.10), encoded by NP_bin_55_GM000019.
- Farnesyl diphosphate + 5 Isopentenyl diphosphate → All-trans-Octaprenyl diphosphate + 5 Diphosphate in the cytosol. Octaprenyl pyrophosphate synthase (EC 2.5.1.90), no gene assigned.
- Glyceraldehyde 3-phosphate + H+ + Pyruvate → CO2 + 1-deoxy-D-xylulose 5-phosphate in the cytosol. 1-deoxy-D-xylulose 5-phosphate synthase (EC 2.2.1.7), encoded by NP_bin_55_GM001323.
- 1-deoxy-D-xylulose 5-phosphate + H+ + Nicotinamide adenine dinucleotide phosphate - reduced → 2-C-methyl-D-erythritol 4-phosphate + Nicotinamide adenine dinucleotide phosphate in the cytosol. 1-deoxy-D-xylulose reductoisomerase (EC 1.1.1.267), encoded by NP_bin_55_GM000598.
- 2-C-methyl-D-erythritol 4-phosphate + CTP + H+ → 4-(cytidine 5'-diphospho)-2-C-methyl-D-erythritol + Diphosphate in the cytosol. 2-C-methyl-D-erythritol 4-phosphate cytidylyltransferase (EC 2.7.7.60), encoded by NP_bin_55_GM000611.
- 4-(cytidine 5'-diphospho)-2-C-methyl-D-erythritol + ATP → 2-phospho-4-(cytidine 5'-diphospho)-2-C-methyl-D-erythritol + ADP + H+ in the cytosol. 4-(cytidine 5'-diphospho)-2-C-methyl-D-erythritol kinase (EC 2.7.1.148), no gene assigned.
- 2-phospho-4-(cytidine 5'-diphospho)-2-C-methyl-D-erythritol → 2-C-methyl-D-erythritol 2,4-cyclodiphosphate + CMP in the cytosol. 2-C-methyl-D-erythritol 2,4-cyclodiphosphate synthase (EC 4.6.1.12), encoded by NP_bin_55_GM000924.
- 1-deoxy-D-xylulose 5-phosphate + Nicotinamide adenine dinucleotide + O-Phospho-4-hydroxy-L-threonine → CO2 + 2 H2O + H+ + Nicotinamide adenine dinucleotide - reduced + Pyridoxine 5'-phosphate + Phosphate in the cytosol. Pyridoxine 5'-phosphate synthase, encoded by NP_bin_55_GM001313.
- O2 + Pyridoxine 5'-phosphate → Hydrogen peroxide + Pyridoxal 5'-phosphate in the cytosol. Pyridoxine 5'-phosphate oxidase (EC 1.4.3.5), encoded by NP_bin_55_GM000835.
- H2O + Pyridoxine 5'-phosphate → Phosphate + Pyridoxine in the cytosol. Pyridoxine 5-phosphate phosphatase (EC 3.1.3.74), no gene assigned.
- ATP + Pyridoxine → ADP + H+ + Pyridoxine 5'-phosphate in the cytosol. Pyridoxine kinase (EC 2.7.1.35), encoded by NP_bin_55_GM000803.
- D-Erythrose 4-phosphate + H2O + Nicotinamide adenine dinucleotide ⇌ 4-Phospho-D-erythronate + 2 H+ + Nicotinamide adenine dinucleotide - reduced in the cytosol. Erythrose 4-phosphate dehydrogenase (EC 1.2.1.72), no gene assigned.
- 4-Phospho-D-erythronate + Nicotinamide adenine dinucleotide ⇌ H+ + Nicotinamide adenine dinucleotide - reduced + 2-Oxo-3-hydroxy-4-phosphobutanoate in the cytosol. Erythronate 4-phosphate (4per) dehydrogenase (EC 1.1.1.290), encoded by NP_bin_55_GM000080.
- L-Glutamate + 2-Oxo-3-hydroxy-4-phosphobutanoate ⇌ 2-Oxoglutarate + O-Phospho-4-hydroxy-L-threonine in the cytosol. O-Phospho-4-hydroxy-L-threonine:2-oxoglutarate aminotransferase (EC 2.6.1.52), encoded by NP_bin_55_GM000491.
- ATP + GDP → AMP + H+ + Guanosine 3',5'-bis(diphosphate) in the cytosol. GDP diphosphokinase (EC 2.7.6.5), encoded by NP_bin_55_GM000764.
- H2O + Guanosine 3',5'-bis(diphosphate) → GDP + Diphosphate in the cytosol. Guanosine-3',5'-bis(diphosphate) 3'-diphosphatase (EC 3.1.7.2), encoded by NP_bin_55_GM000764.
- Oxidized glutathione + H+ + Nicotinamide adenine dinucleotide phosphate - reduced ⇌ 2 Reduced glutathione + Nicotinamide adenine dinucleotide phosphate in the cytosol. Glutathione oxidoreductase (EC 1.8.1.7), no gene assigned.
- GTP + H2O → 2-Amino-4-hydroxy-6-(erythro-1,2,3-trihydroxypropyl)dihydropteridine triphosphate + Formate + H+ in the cytosol. GTP cyclohydrolase I (EC 3.5.4.16), encoded by NP_bin_55_GM001023.
- 2-Amino-4-hydroxy-6-(erythro-1,2,3-trihydroxypropyl)dihydropteridine triphosphate + H2O → Dihydroneopterin monophosphate + H+ + Diphosphate in the cytosol. Dihydroneopterin triphosphate pyrophosphatase (EC 3.6.1.67), encoded by NP_bin_55_GM000762.
- Dihydroneopterin monophosphate + H2O → Dihydroneopterin + Phosphate in the cytosol. Dihydroneopterin monophosphate dephosphorylase (EC 3.6.1.-), encoded by NP_bin_55_GM000762.
- GTP + 3 H2O → 2,5-Diamino-6-(ribosylamino)-4-(3H)-pyrimidinone 5'-phosphate + Formate + 2 H+ + Diphosphate in the cytosol. GTP cyclohydrolase II (25drapp) (EC 3.5.4.25), encoded by NP_bin_55_GM000504.
- 2,5-Diamino-6-(ribosylamino)-4-(3H)-pyrimidinone 5'-phosphate + H2O + H+ → 5-Amino-6-(5'-phosphoribosylamino)uracil + Ammonium in the cytosol. Diaminohydroxyphosphoribosylaminopryrimidine deaminase (25drapp) (EC 3.5.4.26), no gene assigned.
- 5-Amino-6-(5'-phosphoribosylamino)uracil + H+ + Nicotinamide adenine dinucleotide phosphate - reduced → 5-Amino-6-(5'-phosphoribitylamino)uracil + Nicotinamide adenine dinucleotide phosphate in the cytosol. 5-amino-6-(5-phosphoribosylamino)uracil reductase (EC 1.1.1.193), no gene assigned.
- 5-Amino-6-(5'-phosphoribitylamino)uracil + H2O → 4-(1-D-Ribitylamino)-5-aminouracil + Phosphate in the cytosol. Pyrimidine phosphatase (EC 3.1.3.-, 3.1.3.104), encoded by NP_bin_55_GM001056.
- ATP + GTP → AMP + Guanosine 3'-diphosphate 5'-triphosphate + H+ in the cytosol. GTP diphosphokinase (EC 2.7.6.5), encoded by NP_bin_55_GM000764.
- Guanosine 3'-diphosphate 5'-triphosphate + H2O → GTP + Diphosphate in the cytosol. Guanosine 3'-diphosphate 5'-triphosphate 3'-diphosphatase (EC 3.1.7.2), no gene assigned.
- 1-hydroxy-2-methyl-2-(E)-butenyl 4-diphosphate + H+ + Nicotinamide adenine dinucleotide - reduced → H2O + Isopentenyl diphosphate + Nicotinamide adenine dinucleotide in the cytosol. 1-hydroxy-2-methyl-2-(E)-butenyl 4-diphosphate reductase (ipdp) (EC 1.17.1.2), encoded by NP_bin_55_GM000022 or NP_bin_55_GM001074.
- 3-Methyl-2-oxobutanoate + H2O + 5,10-Methylenetetrahydrofolate → 2-Dehydropantoate + 5,6,7,8-Tetrahydrofolate in the cytosol. 3-methyl-2-oxobutanoate hydroxymethyltransferase (EC 2.1.2.11), no gene assigned.
- 2-Dehydropantoate + H+ + Nicotinamide adenine dinucleotide phosphate - reduced → Nicotinamide adenine dinucleotide phosphate + (R)-Pantoate in the cytosol. 2-dehydropantoate 2-reductase (EC 1.1.1.169), no gene assigned.
- H2O + Nicotinamide adenine dinucleotide → AMP + 2 H+ + NMN in the cytosol. NAD diphosphatase (EC 3.6.1.22, 3.6.1.9), encoded by NP_bin_55_GM000338.
- ATP + H+ + NMN → Nicotinamide adenine dinucleotide + Diphosphate in the cytosol. Nicotinamide-nucleotide adenylyltransferase (EC 2.7.7.1, 2.7.7.18), encoded by NP_bin_55_GM000392.
- H2O + NMN → Ammonium + Nicotinate D-ribonucleotide in the cytosol. Nicotinamide-nucleotide amidase (EC 3.5.1.42), encoded by NP_bin_55_GM001213.
- ATP + Nicotinamide adenine dinucleotide → ADP + H+ + Nicotinamide adenine dinucleotide phosphate in the cytosol. NAD kinase (EC 2.7.1.23), encoded by NP_bin_55_GM000098.
- ATP + Pyridoxamine → ADP + H+ + Pyridoxamine 5'-phosphate in the cytosol. Pyridoxamine kinase (EC 2.7.1.35), encoded by NP_bin_55_GM000803.
- H2O + O2 + Pyridoxamine 5'-phosphate → Hydrogen peroxide + Ammonium + Pyridoxal 5'-phosphate in the cytosol. Pyridoxamine 5'-phosphate oxidase (EC 1.4.3.5), encoded by NP_bin_55_GM000835.
- Dihydroxyacetone phosphate + Iminoaspartate → 2 H2O + Phosphate + Quinolinate in the cytosol. Quinolinate synthase (EC 2.5.1.72), encoded by NP_bin_55_GM001346.
- 2 H+ + 5-Phospho-alpha-D-ribose 1-diphosphate + Quinolinate → CO2 + Nicotinate D-ribonucleotide + Diphosphate in the cytosol. Nicotinate-nucleotide diphosphorylase (carboxylating) (EC 2.4.2.19), encoded by NP_bin_55_GM000204.
- ATP + Thiamin → ADP + H+ + Thiamin monophosphate in the cytosol. Thiamine kinase (EC 2.7.1.89), no gene assigned.
- ATP + Thiamin monophosphate → ADP + Thiamine diphosphate in the cytosol. Thiamine-phosphate kinase (EC 2.7.4.16), encoded by NP_bin_55_GM001225.